Model Exported from COBRA Toolbox (emilpaulitz/PCM): Lightreactions (part 11 of 16)
Organism: an organism or community that the file does not name
7 reactions and 110 genes.

(continued) AtCg00070 and AtCg00080 and AtCg00220 and AtCg00270 and AtCg00300 and AtCg00550 and AtCg00560 and AtCg00570 and AtCg00580 and AtCg00690 and AtCg00700) or (ATSah_0_CG10040 and ATSah_0_CG10210 and ATSah_0_CG11090 and ATSah_0_CG11100 and ATSah_0_1G15510 and ATSah_0_1G42560 and ATSah_0_1G60130 and ATSah_0_1G70900 and ATSah_0_2G15380 and ATSah_0_2G30860 and ATSah_0_3G30240 and ATSah_0_3G46130 and ATSah_0_4G29200 and AtCg00070 and AtCg00080 and AtCg00220 and AtCg00270 and AtCg00300 and AtCg00550 and AtCg00560 and AtCg00570 and AtCg00580 and AtCg00690 and AtCg00700) or (ATSah_0_CG10040 and ATSah_0_CG10620 and ATSah_0_CG10880 and ATSah_0_CG10890 and ATSah_0_1G15510 and ATSah_0_1G42560 and ATSah_0_1G60130 and ATSah_0_1G70900 and ATSah_0_2G15380 and ATSah_0_2G30860 and ATSah_0_3G30240 and ATSah_0_3G46130 and ATSah_0_4G29200 and AtCg00070 and AtCg00080 and AtCg00220 and AtCg00270 and AtCg00300 and AtCg00550 and AtCg00560 and AtCg00570 and AtCg00580 and AtCg00690 and AtCg00700) or (ATSah_0_CG10210 and ATSah_0_CG10340 and ATSah_0_CG10890 and ATSah_0_CG10980 and ATSah_0_1G15510 and ATSah_0_1G42560 and ATSah_0_1G60130 and ATSah_0_1G70900 and ATSah_0_2G15380 and ATSah_0_2G30860 and ATSah_0_3G30240 and ATSah_0_3G46130 and ATSah_0_4G29200 and AtCg00070 and AtCg00080 and AtCg00220 and AtCg00270 and AtCg00300 and AtCg00550 and AtCg00560 and AtCg00570 and AtCg00580 and AtCg00690 and AtCg00700) or (ATSah_0_CG10210 and ATSah_0_CG10340 and ATSah_0_CG10880 and ATSah_0_CG10990 and ATSah_0_1G15510 and ATSah_0_1G42560 and ATSah_0_1G60130 and ATSah_0_1G70900 and ATSah_0_2G15380 and ATSah_0_2G30860 and ATSah_0_3G30240 and ATSah_0_3G46130 and ATSah_0_4G29200 and AtCg00070 and AtCg00080 and AtCg00220 and AtCg00270 and AtCg00300 and AtCg00550 and AtCg00560 and AtCg00570 and AtCg00580 and AtCg00690 and AtCg00700) or (ATSah_0_CG10150 and ATSah_0_CG10480 and ATSah_0_CG10880 and ATSah_0_CG10890 and ATSah_0_1G15510 and ATSah_0_1G42560 and ATSah_0_1G60130 and ATSah_0_1G70900 and ATSah_0_2G15380 and ATSah_0_2G30860 and ATSah_0_3G30240 and ATSah_0_3G46130 and ATSah_0_4G29200 and AtCg00070 and AtCg00080 and AtCg00220 and AtCg00270 and AtCg00300 and AtCg00550 and AtCg00560 and AtCg00570 and AtCg00580 and AtCg00690 and AtCg00700) or (ATSah_0_CG10040 and ATSah_0_CG10480 and ATSah_0_CG10890 and ATSah_0_CG10980 and ATSah_0_1G15510 and ATSah_0_1G42560 and ATSah_0_1G60130 and ATSah_0_1G70900 and ATSah_0_2G15380 and ATSah_0_2G30860 and ATSah_0_3G30240 and ATSah_0_3G46130 and ATSah_0_4G29200 and AtCg00070 and AtCg00080 and AtCg00220 and AtCg00270 and AtCg00300 and AtCg00550 and AtCg00560 and AtCg00570 and AtCg00580 and AtCg00690 and AtCg00700) or (ATSah_0_CG10040 and ATSah_0_CG10480 and ATSah_0_CG10880 and ATSah_0_CG10990 and ATSah_0_1G15510 and ATSah_0_1G42560 and ATSah_0_1G60130 and ATSah_0_1G70900 and ATSah_0_2G15380 and ATSah_0_2G30860 and ATSah_0_3G30240 and ATSah_0_3G46130 and ATSah_0_4G29200 and AtCg00070 and AtCg00080 and AtCg00220 and AtCg00270 and AtCg00300 and AtCg00550 and AtCg00560 and AtCg00570 and AtCg00580 and AtCg00690 and AtCg00700) or (ATSah_0_CG10040 and ATSah_0_CG10560 and ATSah_0_CG10880 and ATSah_0_CG10890 and ATSah_0_1G15510 and ATSah_0_1G42560 and ATSah_0_1G60130 and ATSah_0_1G70900 and ATSah_0_2G15380 and ATSah_0_2G30860 and ATSah_0_3G30240 and ATSah_0_3G46130 and ATSah_0_4G29200 and AtCg00070 and AtCg00080 and AtCg00220 and AtCg00270 and AtCg00300 and AtCg00550 and AtCg00560 and AtCg00570 and AtCg00580 and AtCg00690 and AtCg00700) or (ATSah_0_CG10150 and ATSah_0_CG10210 and ATSah_0_CG10890 and ATSah_0_CG11090 and ATSah_0_1G15510 and ATSah_0_1G42560 and ATSah_0_1G60130 and ATSah_0_1G70900 and ATSah_0_2G15380 and ATSah_0_2G30860 and ATSah_0_3G30240 and ATSah_0_3G46130 and ATSah_0_4G29200 and AtCg00070 and AtCg00080 and AtCg00220 and AtCg00270 and AtCg00300 and AtCg00550 and AtCg00560 and AtCg00570 and AtCg00580 and AtCg00690 and AtCg00700) or (ATSah_0_CG10150 and ATSah_0_CG10210 and ATSah_0_CG10880 and ATSah_0_CG11100 and ATSah_0_1G15510 and ATSah_0_1G42560 and ATSah_0_1G60130 and ATSah_0_1G70900 and ATSah_0_2G15380 and ATSah_0_2G30860 and ATSah_0_3G30240 and ATSah_0_3G46130 and ATSah_0_4G29200 and AtCg00070 and AtCg00080 and AtCg00220 and AtCg00270 and AtCg00300 and AtCg00550 and AtCg00560 and AtCg00570 and AtCg00580 and AtCg00690 and AtCg00700) or (ATSah_0_CG10150 and ATSah_0_CG10210 and ATSah_0_CG10980 and ATSah_0_CG10990 and ATSah_0_1G15510 and ATSah_0_1G42560 and ATSah_0_1G60130 and ATSah_0_1G70900 and ATSah_0_2G15380 and ATSah_0_2G30860 and ATSah_0_3G30240 and ATSah_0_3G46130 and ATSah_0_4G29200 and AtCg00070 and AtCg00080 and AtCg00220 and AtCg00270 and AtCg00300 and AtCg00550 and AtCg00560 and AtCg00570 and AtCg00580 and AtCg00690 and AtCg00700) or (ATSah_0_CG10040 and ATSah_0_CG10210 and ATSah_0_CG10990 and ATSah_0_CG11090 and ATSah_0_1G15510 and ATSah_0_1G42560 and ATSah_0_1G60130 and ATSah_0_1G70900 and ATSah_0_2G15380 and ATSah_0_2G30860 and ATSah_0_3G30240 and ATSah_0_3G46130 and ATSah_0_4G29200 and AtCg00070 and AtCg00080 and AtCg00220 and AtCg00270 and AtCg00300 and AtCg00550 and AtCg00560 and AtCg00570 and AtCg00580 and AtCg00690 and AtCg00700) or (ATSah_0_CG10040 and ATSah_0_CG10210 and ATSah_0_CG10980 and ATSah_0_CG11100 and ATSah_0_1G15510 and ATSah_0_1G42560 and ATSah_0_1G60130 and ATSah_0_1G70900 and ATSah_0_2G15380 and ATSah_0_2G30860 and ATSah_0_3G30240 and ATSah_0_3G46130 and ATSah_0_4G29200 and AtCg00070 and AtCg00080 and AtCg00220 and AtCg00270 and AtCg00300 and AtCg00550 and AtCg00560 and AtCg00570 and AtCg00580 and AtCg00690 and AtCg00700) or (ATSah_0_CG10210 and ATSah_0_CG10340 and ATSah_0_CG10880 and ATSah_0_CG10890 and ATSah_0_1G15510 and ATSah_0_1G42560 and ATSah_0_1G60130 and ATSah_0_1G70900 and ATSah_0_2G15380 and ATSah_0_2G30860 and ATSah_0_3G30240 and ATSah_0_3G46130 and ATSah_0_4G29200 and AtCg00070 and AtCg00080 and AtCg00220 and AtCg00270 and AtCg00300 and AtCg00550 and AtCg00560 and AtCg00570 and AtCg00580 and AtCg00690 and AtCg00700) or (ATSah_0_CG10040 and ATSah_0_CG10480 and ATSah_0_CG10880 and ATSah_0_CG10890 and ATSah_0_1G15510 and ATSah_0_1G42560 and ATSah_0_1G60130 and ATSah_0_1G70900 and ATSah_0_2G15380 and ATSah_0_2G30860 and ATSah_0_3G30240 and ATSah_0_3G46130 and ATSah_0_4G29200 and AtCg00070 and AtCg00080 and AtCg00220 and AtCg00270 and AtCg00300 and AtCg00550 and AtCg00560 and AtCg00570 and AtCg00580 and AtCg00690 and AtCg00700) or (ATSah_0_CG10150 and ATSah_0_CG10210 and ATSah_0_CG10890 and ATSah_0_CG10980 and ATSah_0_1G15510 and ATSah_0_1G42560 and ATSah_0_1G60130 and ATSah_0_1G70900 and ATSah_0_2G15380 and ATSah_0_2G30860 and ATSah_0_3G30240 and ATSah_0_3G46130 and ATSah_0_4G29200 and AtCg00070 and AtCg00080 and AtCg00220 and AtCg00270 and AtCg00300 and AtCg00550 and AtCg00560 and AtCg00570 and AtCg00580 and AtCg00690 and AtCg00700) or (ATSah_0_CG10150 and ATSah_0_CG10210 and ATSah_0_CG10880 and ATSah_0_CG10990 and ATSah_0_1G15510 and ATSah_0_1G42560 and ATSah_0_1G60130 and ATSah_0_1G70900 and ATSah_0_2G15380 and ATSah_0_2G30860 and ATSah_0_3G30240 and ATSah_0_3G46130 and ATSah_0_4G29200 and AtCg00070 and AtCg00080 and AtCg00220 and AtCg00270 and AtCg00300 and AtCg00550 and AtCg00560 and AtCg00570 and AtCg00580 and AtCg00690 and AtCg00700) or (ATSah_0_CG10040 and ATSah_0_CG10210 and ATSah_0_CG10890 and ATSah_0_CG11090 and ATSah_0_1G15510 and ATSah_0_1G42560 and ATSah_0_1G60130 and ATSah_0_1G70900 and ATSah_0_2G15380 and ATSah_0_2G30860 and ATSah_0_3G30240 and ATSah_0_3G46130 and ATSah_0_4G29200 and AtCg00070 and AtCg00080 and AtCg00220 and AtCg00270 and AtCg00300 and AtCg00550 and AtCg00560 and AtCg00570 and AtCg00580 and AtCg00690 and AtCg00700) or (ATSah_0_CG10040 and ATSah_0_CG10210 and ATSah_0_CG10880 and ATSah_0_CG11100 and ATSah_0_1G15510 and ATSah_0_1G42560 and ATSah_0_1G60130 and ATSah_0_1G70900 and ATSah_0_2G15380 and ATSah_0_2G30860 and ATSah_0_3G30240 and ATSah_0_3G46130 and ATSah_0_4G29200 and AtCg00070 and AtCg00080 and AtCg00220 and AtCg00270 and AtCg00300 and AtCg00550 and AtCg00560 and AtCg00570 and AtCg00580 and AtCg00690 and AtCg00700) or (ATSah_0_CG10040 and ATSah_0_CG10210 and ATSah_0_CG10980 and ATSah_0_CG10990 and ATSah_0_1G15510 and ATSah_0_1G42560 and ATSah_0_1G60130 and ATSah_0_1G70900 and ATSah_0_2G15380 and ATSah_0_2G30860 and ATSah_0_3G30240 and ATSah_0_3G46130 and ATSah_0_4G29200 and AtCg00070 and AtCg00080 and AtCg00220 and AtCg00270 and AtCg00300 and AtCg00550 and AtCg00560 and AtCg00570 and AtCg00580 and AtCg00690 and AtCg00700) or (ATSah_0_CG10150 and ATSah_0_CG10210 and ATSah_0_CG10880 and ATSah_0_CG10890 and ATSah_0_1G15510 and ATSah_0_1G42560 and ATSah_0_1G60130 and ATSah_0_1G70900 and ATSah_0_2G15380 and ATSah_0_2G30860 and ATSah_0_3G30240 and ATSah_0_3G46130 and ATSah_0_4G29200 and AtCg00070 and AtCg00080 and AtCg00220 and AtCg00270 and AtCg00300 and AtCg00550 and AtCg00560 and AtCg00570 and AtCg00580 and AtCg00690 and AtCg00700) or (ATSah_0_CG10040 and ATSah_0_CG10210 and ATSah_0_CG10890 and ATSah_0_CG10980 and ATSah_0_1G15510 and ATSah_0_1G42560 and ATSah_0_1G60130 and ATSah_0_1G70900 and ATSah_0_2G15380 and ATSah_0_2G30860 and ATSah_0_3G30240 and ATSah_0_3G46130 and ATSah_0_4G29200 and AtCg00070 and AtCg00080 and AtCg00220 and AtCg00270 and AtCg00300 and AtCg00550 and AtCg00560 and AtCg00570 and AtCg00580 and AtCg00690 and AtCg00700) or (ATSah_0_CG10040 and ATSah_0_CG10210 and ATSah_0_CG10880 and ATSah_0_CG10990 and ATSah_0_1G15510 and ATSah_0_1G42560 and ATSah_0_1G60130 and ATSah_0_1G70900 and ATSah_0_2G15380 and ATSah_0_2G30860 and ATSah_0_3G30240 and ATSah_0_3G46130 and ATSah_0_4G29200 and AtCg00070 and AtCg00080 and AtCg00220 and AtCg00270 and AtCg00300 and AtCg00550 and AtCg00560 and AtCg00570 and AtCg00580 and AtCg00690 and AtCg00700) or (ATSah_0_CG10040 and ATSah_0_CG10210 and ATSah_0_CG10880 and ATSah_0_CG10890 and ATSah_0_1G15510 and ATSah_0_1G42560 and ATSah_0_1G60130 and ATSah_0_1G70900 and ATSah_0_2G15380 and ATSah_0_2G30860 and ATSah_0_3G30240 and ATSah_0_3G46130 and ATSah_0_4G29200 and AtCg00070 and AtCg00080 and AtCg00220 and AtCg00270 and AtCg00300 and AtCg00550 and AtCg00560 and AtCg00570 and AtCg00580 and AtCg00690 and AtCg00700) or (ATSah_0_CG10660 and ATSah_0_CG11090 and ATSah_0_CG11100 and ATSah_0_CG11620 and ATSah_0_1G15510 and ATSah_0_1G42560 and ATSah_0_1G60130 and ATSah_0_1G70900 and ATSah_0_2G15380 and ATSah_0_2G30860 and ATSah_0_3G30240 and ATSah_0_3G46130 and ATSah_0_4G14820 and AtCg00070 and AtCg00080 and AtCg00220 and AtCg00270 and AtCg00300 and AtCg00550 and AtCg00560 and AtCg00570 and AtCg00580 and AtCg00690 and AtCg00700) or (ATSah_0_CG10620 and ATSah_0_CG11090 and ATSah_0_CG11100 and ATSah_0_CG11620 and ATSah_0_1G15510 and ATSah_0_1G42560 and ATSah_0_1G60130 and ATSah_0_1G70900 and ATSah_0_2G15380 and ATSah_0_2G30860 and ATSah_0_3G30240 and ATSah_0_3G46130 and ATSah_0_4G14820 and AtCg00070 and AtCg00080 and AtCg00220 and AtCg00270 and AtCg00300 and AtCg00550 and AtCg00560 and AtCg00570 and AtCg00580 and AtCg00690 and AtCg00700) or (ATSah_0_CG10560 and ATSah_0_CG11090 and ATSah_0_CG11100 and ATSah_0_CG11620 and ATSah_0_1G15510 and ATSah_0_1G42560 and ATSah_0_1G60130 and ATSah_0_1G70900 and ATSah_0_2G15380 and ATSah_0_2G30860 and ATSah_0_3G30240 and ATSah_0_3G46130 and ATSah_0_4G14820 and AtCg00070 and AtCg00080 and AtCg00220 and AtCg00270 and AtCg00300 and AtCg00550 and AtCg00560 and AtCg00570 and AtCg00580 and AtCg00690 and AtCg00700) or (ATSah_0_CG10660 and ATSah_0_CG10990 and ATSah_0_CG11090 and ATSah_0_CG11620 and ATSah_0_1G15510 and ATSah_0_1G42560 and ATSah_0_1G60130 and ATSah_0_1G70900 and ATSah_0_2G15380 and ATSah_0_2G30860 and ATSah_0_3G30240 and ATSah_0_3G46130 and ATSah_0_4G14820 and AtCg00070 and AtCg00080 and AtCg00220 and AtCg00270 and AtCg00300 and AtCg00550 and AtCg00560 and AtCg00570 and AtCg00580 and AtCg00690 and AtCg00700) or (ATSah_0_CG10660 and ATSah_0_CG10980 and ATSah_0_CG11100 and ATSah_0_CG11620 and ATSah_0_1G15510 and ATSah_0_1G42560 and ATSah_0_1G60130 and ATSah_0_1G70900 and ATSah_0_2G15380 and ATSah_0_2G30860 and ATSah_0_3G30240 and ATSah_0_3G46130 and ATSah_0_4G14820 and AtCg00070 and AtCg00080 and AtCg00220 and AtCg00270 and AtCg00300 and AtCg00550 and AtCg00560 and AtCg00570 and AtCg00580 and AtCg00690 and AtCg00700) or (ATSah_0_CG10620 and ATSah_0_CG10990 and ATSah_0_CG11090 and ATSah_0_CG11620 and ATSah_0_1G15510 and ATSah_0_1G42560 and ATSah_0_1G60130 and ATSah_0_1G70900 and ATSah_0_2G15380 and ATSah_0_2G30860 and ATSah_0_3G30240 and ATSah_0_3G46130 and ATSah_0_4G14820 and AtCg00070 and AtCg00080 and AtCg00220 and AtCg00270 and AtCg00300 and AtCg00550 and AtCg00560 and AtCg00570 and AtCg00580 and AtCg00690 and AtCg00700) or (ATSah_0_CG10620 and ATSah_0_CG10980 and ATSah_0_CG11100 and ATSah_0_CG11620 and ATSah_0_1G15510 and ATSah_0_1G42560 and ATSah_0_1G60130 and ATSah_0_1G70900 and ATSah_0_2G15380 and ATSah_0_2G30860 and ATSah_0_3G30240 and ATSah_0_3G46130 and ATSah_0_4G14820 and AtCg00070 and AtCg00080 and AtCg00220 and AtCg00270 and AtCg00300 and AtCg00550 and AtCg00560 and AtCg00570 and AtCg00580 and AtCg00690 and AtCg00700) or (ATSah_0_CG10480 and ATSah_0_CG11090 and ATSah_0_CG11100 and ATSah_0_CG11620 and ATSah_0_1G15510 and ATSah_0_1G42560 and ATSah_0_1G60130 and ATSah_0_1G70900 and ATSah_0_2G15380 and ATSah_0_2G30860 and ATSah_0_3G30240 and ATSah_0_3G46130 and ATSah_0_4G14820 and AtCg00070 and AtCg00080 and AtCg00220 and AtCg00270 and AtCg00300 and AtCg00550 and AtCg00560 and AtCg00570 and AtCg00580 and AtCg00690 and AtCg00700) or (ATSah_0_CG10660 and ATSah_0_CG11090 and ATSah_0_CG11100 and ATSah_0_CG11420 and ATSah_0_1G15510 and ATSah_0_1G42560 and ATSah_0_1G60130 and ATSah_0_1G70900 and ATSah_0_2G15380 and ATSah_0_2G30860 and ATSah_0_3G30240 and ATSah_0_3G46130 and ATSah_0_4G14820 and AtCg00070 and AtCg00080 and AtCg00220 and AtCg00270 and AtCg00300 and AtCg00550 and AtCg00560 and AtCg00570 and AtCg00580 and AtCg00690 and AtCg00700) or (ATSah_0_CG10660 and ATSah_0_CG10890 and ATSah_0_CG11090 and ATSah_0_CG11620 and ATSah_0_1G15510 and ATSah_0_1G42560 and ATSah_0_1G60130 and ATSah_0_1G70900 and ATSah_0_2G15380 and ATSah_0_2G30860 and ATSah_0_3G30240 and ATSah_0_3G46130 and ATSah_0_4G14820 and AtCg00070 and AtCg00080 and AtCg00220 and AtCg00270 and AtCg00300 and AtCg00550 and AtCg00560 and AtCg00570 and AtCg00580 and AtCg00690 and AtCg00700) or (ATSah_0_CG10660 and ATSah_0_CG10880 and ATSah_0_CG11100 and ATSah_0_CG11620 and ATSah_0_1G15510 and ATSah_0_1G42560 and ATSah_0_1G60130 and ATSah_0_1G70900 and ATSah_0_2G15380 and ATSah_0_2G30860 and ATSah_0_3G30240 and ATSah_0_3G46130 and ATSah_0_4G14820 and AtCg00070 and AtCg00080 and AtCg00220 and AtCg00270 and AtCg00300 and AtCg00550 and AtCg00560 and AtCg00570 and AtCg00580 and AtCg00690 and AtCg00700) or (ATSah_0_CG10560 and ATSah_0_CG10990 and ATSah_0_CG11090 and ATSah_0_CG11620 and ATSah_0_1G15510 and ATSah_0_1G42560 and ATSah_0_1G60130 and ATSah_0_1G70900 and ATSah_0_2G15380 and ATSah_0_2G30860 and ATSah_0_3G30240 and ATSah_0_3G46130 and ATSah_0_4G14820 and AtCg00070 and AtCg00080 and AtCg00220 and AtCg00270 and AtCg00300 and AtCg00550 and AtCg00560 and AtCg00570 and AtCg00580 and AtCg00690 and AtCg00700) or (ATSah_0_CG10560 and ATSah_0_CG10980 and ATSah_0_CG11100 and ATSah_0_CG11620 and ATSah_0_1G15510 and ATSah_0_1G42560 and ATSah_0_1G60130 and ATSah_0_1G70900 and ATSah_0_2G15380 and ATSah_0_2G30860 and ATSah_0_3G30240 and ATSah_0_3G46130 and ATSah_0_4G14820 and AtCg00070 and AtCg00080 and AtCg00220 and AtCg00270 and AtCg00300 and AtCg00550 and AtCg00560 and AtCg00570 and AtCg00580 and AtCg00690 and AtCg00700) or (ATSah_0_CG10660 and ATSah_0_CG10980 and ATSah_0_CG10990 and ATSah_0_CG11620 and ATSah_0_1G15510 and ATSah_0_1G42560 and ATSah_0_1G60130 and ATSah_0_1G70900 and ATSah_0_2G15380 and ATSah_0_2G30860 and ATSah_0_3G30240 and ATSah_0_3G46130 and ATSah_0_4G14820 and AtCg00070 and AtCg00080 and AtCg00220 and AtCg00270 and AtCg00300 and AtCg00550 and AtCg00560 and AtCg00570 and AtCg00580 and AtCg00690 and AtCg00700) or (ATSah_0_CG10620 and ATSah_0_CG11090 and ATSah_0_CG11100 and ATSah_0_CG11420 and ATSah_0_1G15510 and ATSah_0_1G42560 and ATSah_0_1G60130 and ATSah_0_1G70900 and ATSah_0_2G15380 and ATSah_0_2G30860 and ATSah_0_3G30240 and ATSah_0_3G46130 and ATSah_0_4G14820 and AtCg00070 and AtCg00080 and AtCg00220 and AtCg00270 and AtCg00300 and AtCg00550 and AtCg00560 and AtCg00570 and AtCg00580 and AtCg00690 and AtCg00700) or (ATSah_0_CG10620 and ATSah_0_CG10890 and ATSah_0_CG11090 and ATSah_0_CG11620 and ATSah_0_1G15510 and ATSah_0_1G42560 and ATSah_0_1G60130 and ATSah_0_1G70900 and ATSah_0_2G15380 and ATSah_0_2G30860 and ATSah_0_3G30240 and ATSah_0_3G46130 and ATSah_0_4G14820 and AtCg00070 and AtCg00080 and AtCg00220 and AtCg00270 and AtCg00300 and AtCg00550 and AtCg00560 and AtCg00570 and AtCg00580 and AtCg00690 and AtCg00700) or (ATSah_0_CG10620 and ATSah_0_CG10880 and ATSah_0_CG11100 and ATSah_0_CG11620 and ATSah_0_1G15510 and ATSah_0_1G42560 and ATSah_0_1G60130 and ATSah_0_1G70900 and ATSah_0_2G15380 and ATSah_0_2G30860 and ATSah_0_3G30240 and ATSah_0_3G46130 and ATSah_0_4G14820 and AtCg00070 and AtCg00080 and AtCg00220 and AtCg00270 and AtCg00300 and AtCg00550 and AtCg00560 and AtCg00570 and AtCg00580 and AtCg00690 and AtCg00700) or (ATSah_0_CG10620 and ATSah_0_CG10980 and ATSah_0_CG10990 and ATSah_0_CG11620 and ATSah_0_1G15510 and ATSah_0_1G42560 and ATSah_0_1G60130 and ATSah_0_1G70900 and ATSah_0_2G15380 and ATSah_0_2G30860 and ATSah_0_3G30240 and ATSah_0_3G46130 and ATSah_0_4G14820 and AtCg00070 and AtCg00080 and AtCg00220 and AtCg00270 and AtCg00300 and AtCg00550 and AtCg00560 and AtCg00570 and AtCg00580 and AtCg00690 and AtCg00700) or (ATSah_0_CG10480 and ATSah_0_CG10990 and ATSah_0_CG11090 and ATSah_0_CG11620 and ATSah_0_1G15510 and ATSah_0_1G42560 and ATSah_0_1G60130 and ATSah_0_1G70900 and ATSah_0_2G15380 and ATSah_0_2G30860 and ATSah_0_3G30240 and ATSah_0_3G46130 and ATSah_0_4G14820 and AtCg00070 and AtCg00080 and AtCg00220 and AtCg00270 and AtCg00300 and AtCg00550 and AtCg00560 and AtCg00570 and AtCg00580 and AtCg00690 and AtCg00700) or (ATSah_0_CG10480 and ATSah_0_CG10980 and ATSah_0_CG11100 and ATSah_0_CG11620 and ATSah_0_1G15510 and ATSah_0_1G42560 and ATSah_0_1G60130 and ATSah_0_1G70900 and ATSah_0_2G15380 and ATSah_0_2G30860 and ATSah_0_3G30240 and ATSah_0_3G46130 and ATSah_0_4G14820 and AtCg00070 and AtCg00080 and AtCg00220 and AtCg00270 and AtCg00300 and AtCg00550 and AtCg00560 and AtCg00570 and AtCg00580 and AtCg00690 and AtCg00700) or (ATSah_0_CG10560 and ATSah_0_CG11090 and ATSah_0_CG11100 and ATSah_0_CG11420 and ATSah_0_1G15510 and ATSah_0_1G42560 and ATSah_0_1G60130 and ATSah_0_1G70900 and ATSah_0_2G15380 and ATSah_0_2G30860 and ATSah_0_3G30240 and ATSah_0_3G46130 and ATSah_0_4G14820 and AtCg00070 and AtCg00080 and AtCg00220 and AtCg00270 and AtCg00300 and AtCg00550 and AtCg00560 and AtCg00570 and AtCg00580 and AtCg00690 and AtCg00700) or (ATSah_0_CG10660 and ATSah_0_CG10990 and ATSah_0_CG11090 and ATSah_0_CG11420 and ATSah_0_1G15510 and ATSah_0_1G42560 and ATSah_0_1G60130 and ATSah_0_1G70900 and ATSah_0_2G15380 and ATSah_0_2G30860 and ATSah_0_3G30240 and ATSah_0_3G46130 and ATSah_0_4G14820 and AtCg00070 and AtCg00080 and AtCg00220 and AtCg00270 and AtCg00300 and AtCg00550 and AtCg00560 and AtCg00570 and AtCg00580 and AtCg00690 and AtCg00700) or (ATSah_0_CG10660 and ATSah_0_CG10980 and ATSah_0_CG11100 and ATSah_0_CG11420 and ATSah_0_1G15510 and ATSah_0_1G42560 and ATSah_0_1G60130 and ATSah_0_1G70900 and ATSah_0_2G15380 and ATSah_0_2G30860 and ATSah_0_3G30240 and ATSah_0_3G46130 and ATSah_0_4G14820 and AtCg00070 and AtCg00080 and AtCg00220 and AtCg00270 and AtCg00300 and AtCg00550 and AtCg00560 and AtCg00570 and AtCg00580 and AtCg00690 and AtCg00700) or (ATSah_0_CG10560 and ATSah_0_CG10890 and ATSah_0_CG11090 and ATSah_0_CG11620 and ATSah_0_1G15510 and ATSah_0_1G42560 and ATSah_0_1G60130 and ATSah_0_1G70900 and ATSah_0_2G15380 and ATSah_0_2G30860 and ATSah_0_3G30240 and ATSah_0_3G46130 and ATSah_0_4G14820 and AtCg00070 and AtCg00080 and AtCg00220 and AtCg00270 and AtCg00300 and AtCg00550 and AtCg00560 and AtCg00570 and AtCg00580 and AtCg00690 and AtCg00700) or (ATSah_0_CG10560 and ATSah_0_CG10880 and ATSah_0_CG11100 and ATSah_0_CG11620 and ATSah_0_1G15510 and ATSah_0_1G42560 and ATSah_0_1G60130 and ATSah_0_1G70900 and ATSah_0_2G15380 and ATSah_0_2G30860 and ATSah_0_3G30240 and ATSah_0_3G46130 and ATSah_0_4G14820 and AtCg00070 and AtCg00080 and AtCg00220 and AtCg00270 and AtCg00300 and AtCg00550 and AtCg00560 and AtCg00570 and AtCg00580 and AtCg00690 and AtCg00700) or (ATSah_0_CG10660 and ATSah_0_CG10890 and ATSah_0_CG10980 and ATSah_0_CG11620 and ATSah_0_1G15510 and ATSah_0_1G42560 and ATSah_0_1G60130 and ATSah_0_1G70900 and ATSah_0_2G15380 and ATSah_0_2G30860 and ATSah_0_3G30240 and ATSah_0_3G46130 and ATSah_0_4G14820 and AtCg00070 and AtCg00080 and AtCg00220 and AtCg00270 and AtCg00300 and AtCg00550 and AtCg00560 and AtCg00570 and AtCg00580 and AtCg00690 and AtCg00700) or (ATSah_0_CG10660 and ATSah_0_CG10880 and ATSah_0_CG10990 and ATSah_0_CG11620 and ATSah_0_1G15510 and ATSah_0_1G42560 and ATSah_0_1G60130 and ATSah_0_1G70900 and ATSah_0_2G15380 and ATSah_0_2G30860 and ATSah_0_3G30240 and ATSah_0_3G46130 and ATSah_0_4G14820 and AtCg00070 and AtCg00080 and AtCg00220 and AtCg00270 and AtCg00300 and AtCg00550 and AtCg00560 and AtCg00570 and AtCg00580 and AtCg00690 and AtCg00700) or (ATSah_0_CG10560 and ATSah_0_CG10980 and ATSah_0_CG10990 and ATSah_0_CG11620 and ATSah_0_1G15510 and ATSah_0_1G42560 and ATSah_0_1G60130 and ATSah_0_1G70900 and ATSah_0_2G15380 and ATSah_0_2G30860 and ATSah_0_3G30240 and ATSah_0_3G46130 and ATSah_0_4G14820 and AtCg00070 and AtCg00080 and AtCg00220 and AtCg00270 and AtCg00300 and AtCg00550 and AtCg00560 and AtCg00570 and AtCg00580 and AtCg00690 and AtCg00700) or (ATSah_0_CG10620 and ATSah_0_CG10990 and ATSah_0_CG11090 and ATSah_0_CG11420 and ATSah_0_1G15510 and ATSah_0_1G42560 and ATSah_0_1G60130 and ATSah_0_1G70900 and ATSah_0_2G15380 and ATSah_0_2G30860 and ATSah_0_3G30240 and ATSah_0_3G46130 and ATSah_0_4G14820 and AtCg00070 and AtCg00080 and AtCg00220 and AtCg00270 and AtCg00300 and AtCg00550 and AtCg00560 and AtCg00570 and AtCg00580 and AtCg00690 and AtCg00700) or (ATSah_0_CG10620 and ATSah_0_CG10980 and ATSah_0_CG11100 and ATSah_0_CG11420 and ATSah_0_1G15510 and ATSah_0_1G42560 and ATSah_0_1G60130 and ATSah_0_1G70900 and ATSah_0_2G15380 and ATSah_0_2G30860 and ATSah_0_3G30240 and ATSah_0_3G46130 and ATSah_0_4G14820 and AtCg00070 and AtCg00080 and AtCg00220 and AtCg00270 and AtCg00300 and AtCg00550 and AtCg00560 and AtCg00570 and AtCg00580 and AtCg00690 and AtCg00700) or (ATSah_0_CG10620 and ATSah_0_CG10890 and ATSah_0_CG10980 and ATSah_0_CG11620 and ATSah_0_1G15510 and ATSah_0_1G42560 and ATSah_0_1G60130 and ATSah_0_1G70900 and ATSah_0_2G15380 and ATSah_0_2G30860 and ATSah_0_3G30240 and ATSah_0_3G46130 and ATSah_0_4G14820 and AtCg00070 and AtCg00080 and AtCg00220 and AtCg00270 and AtCg00300 and AtCg00550 and AtCg00560 and AtCg00570 and AtCg00580 and AtCg00690 and AtCg00700) or (ATSah_0_CG10620 and ATSah_0_CG10880 and ATSah_0_CG10990 and ATSah_0_CG11620 and ATSah_0_1G15510 and ATSah_0_1G42560 and ATSah_0_1G60130 and ATSah_0_1G70900 and ATSah_0_2G15380 and ATSah_0_2G30860 and ATSah_0_3G30240 and ATSah_0_3G46130 and ATSah_0_4G14820 and AtCg00070 and AtCg00080 and AtCg00220 and AtCg00270 and AtCg00300 and AtCg00550 and AtCg00560 and AtCg00570 and AtCg00580 and AtCg00690 and AtCg00700) or (ATSah_0_CG10480 and ATSah_0_CG11090 and ATSah_0_CG11100 and ATSah_0_CG11420 and ATSah_0_1G15510 and ATSah_0_1G42560 and ATSah_0_1G60130 and ATSah_0_1G70900 and ATSah_0_2G15380 and ATSah_0_2G30860 and ATSah_0_3G30240 and ATSah_0_3G46130 and ATSah_0_4G14820 and AtCg00070 and AtCg00080 and AtCg00220 and AtCg00270 and AtCg00300 and AtCg00550 and AtCg00560 and AtCg00570 and AtCg00580 and AtCg00690 and AtCg00700) or (ATSah_0_CG10480 and ATSah_0_CG10890 and ATSah_0_CG11090 and ATSah_0_CG11620 and ATSah_0_1G15510 and ATSah_0_1G42560 and ATSah_0_1G60130 and ATSah_0_1G70900 and ATSah_0_2G15380 and ATSah_0_2G30860 and ATSah_0_3G30240 and ATSah_0_3G46130 and ATSah_0_4G14820 and AtCg00070 and AtCg00080 and AtCg00220 and AtCg00270 and AtCg00300 and AtCg00550 and AtCg00560 and AtCg00570 and AtCg00580 and AtCg00690 and AtCg00700) or (ATSah_0_CG10480 and ATSah_0_CG10880 and ATSah_0_CG11100 and ATSah_0_CG11620 and ATSah_0_1G15510 and ATSah_0_1G42560 and ATSah_0_1G60130 and ATSah_0_1G70900 and ATSah_0_2G15380 and ATSah_0_2G30860 and ATSah_0_3G30240 and ATSah_0_3G46130 and ATSah_0_4G14820 and AtCg00070 and AtCg00080 and AtCg00220 and AtCg00270 and AtCg00300 and AtCg00550 and AtCg00560 and AtCg00570 and AtCg00580 and AtCg00690 and AtCg00700) or (ATSah_0_CG10480 and ATSah_0_CG10980 and ATSah_0_CG10990 and ATSah_0_CG11620 and ATSah_0_1G15510 and ATSah_0_1G42560 and ATSah_0_1G60130 and ATSah_0_1G70900 and ATSah_0_2G15380 and ATSah_0_2G30860 and ATSah_0_3G30240 and ATSah_0_3G46130 and ATSah_0_4G14820 and AtCg00070 and AtCg00080 and AtCg00220 and AtCg00270 and AtCg00300 and AtCg00550 and AtCg00560 and AtCg00570 and AtCg00580 and AtCg00690 and AtCg00700) or (ATSah_0_CG10660 and ATSah_0_CG10890 and ATSah_0_CG11090 and ATSah_0_CG11420 and ATSah_0_1G15510 and ATSah_0_1G42560 and ATSah_0_1G60130 and ATSah_0_1G70900 and ATSah_0_2G15380 and ATSah_0_2G30860 and ATSah_0_3G30240 and ATSah_0_3G46130 and ATSah_0_4G14820 and AtCg00070 and AtCg00080 and AtCg00220 and AtCg00270 and AtCg00300 and AtCg00550 and AtCg00560 and AtCg00570 and AtCg00580 and AtCg00690 and AtCg00700) or (ATSah_0_CG10660 and ATSah_0_CG10880 and ATSah_0_CG11100 and ATSah_0_CG11420 and ATSah_0_1G15510 and ATSah_0_1G42560 and ATSah_0_1G60130 and ATSah_0_1G70900 and ATSah_0_2G15380 and ATSah_0_2G30860 and ATSah_0_3G30240 and ATSah_0_3G46130 and ATSah_0_4G14820 and AtCg00070 and AtCg00080 and AtCg00220 and AtCg00270 and AtCg00300 and AtCg00550 and AtCg00560 and AtCg00570 and AtCg00580 and AtCg00690 and AtCg00700) or (ATSah_0_CG10560 and ATSah_0_CG10990 and ATSah_0_CG11090 and ATSah_0_CG11420 and ATSah_0_1G15510 and ATSah_0_1G42560 and ATSah_0_1G60130 and ATSah_0_1G70900 and ATSah_0_2G15380 and ATSah_0_2G30860 and ATSah_0_3G30240 and ATSah_0_3G46130 and ATSah_0_4G14820 and AtCg00070 and AtCg00080 and AtCg00220 and AtCg00270 and AtCg00300 and AtCg00550 and AtCg00560 and AtCg00570 and AtCg00580 and AtCg00690 and AtCg00700) or (ATSah_0_CG10560 and ATSah_0_CG10980 and ATSah_0_CG11100 and ATSah_0_CG11420 and ATSah_0_1G15510 and ATSah_0_1G42560 and ATSah_0_1G60130 and ATSah_0_1G70900 and ATSah_0_2G15380 and ATSah_0_2G30860 and ATSah_0_3G30240 and ATSah_0_3G46130 and ATSah_0_4G14820 and AtCg00070 and AtCg00080 and AtCg00220 and AtCg00270 and AtCg00300 and AtCg00550 and AtCg00560 and AtCg00570 and AtCg00580 and AtCg00690 and AtCg00700) or (ATSah_0_CG10660 and ATSah_0_CG10980 and ATSah_0_CG10990 and ATSah_0_CG11420 and ATSah_0_1G15510 and ATSah_0_1G42560 and ATSah_0_1G60130 and ATSah_0_1G70900 and ATSah_0_2G15380 and ATSah_0_2G30860 and ATSah_0_3G30240 and ATSah_0_3G46130 and ATSah_0_4G14820 and AtCg00070 and AtCg00080 and AtCg00220 and AtCg00270 and AtCg00300 and AtCg00550 and AtCg00560 and AtCg00570 and AtCg00580 and AtCg00690 and AtCg00700) or (ATSah_0_CG10660 and ATSah_0_CG10880 and ATSah_0_CG10890 and ATSah_0_CG11620 and ATSah_0_1G15510 and ATSah_0_1G42560 and ATSah_0_1G60130 and ATSah_0_1G70900 and ATSah_0_2G15380 and ATSah_0_2G30860 and ATSah_0_3G30240 and ATSah_0_3G46130 and ATSah_0_4G14820 and AtCg00070 and AtCg00080 and AtCg00220 and AtCg00270 and AtCg00300 and AtCg00550 and AtCg00560 and AtCg00570 and AtCg00580 and AtCg00690 and AtCg00700) or (ATSah_0_CG10560 and ATSah_0_CG10890 and ATSah_0_CG10980 and ATSah_0_CG11620 and ATSah_0_1G15510 and ATSah_0_1G42560 and ATSah_0_1G60130 and ATSah_0_1G70900 and ATSah_0_2G15380 and ATSah_0_2G30860 and ATSah_0_3G30240 and ATSah_0_3G46130 and ATSah_0_4G14820 and AtCg00070 and AtCg00080 and AtCg00220 and AtCg00270 and AtCg00300 and AtCg00550 and AtCg00560 and AtCg00570 and AtCg00580 and AtCg00690 and AtCg00700) or (ATSah_0_CG10560 and ATSah_0_CG10880 and ATSah_0_CG10990 and ATSah_0_CG11620 and ATSah_0_1G15510 and ATSah_0_1G42560 and ATSah_0_1G60130 and ATSah_0_1G70900 and ATSah_0_2G15380 and ATSah_0_2G30860 and ATSah_0_3G30240 and ATSah_0_3G46130 and ATSah_0_4G14820 and AtCg00070 and AtCg00080 and AtCg00220 and AtCg00270 and AtCg00300 and AtCg00550 and AtCg00560 and AtCg00570 and AtCg00580 and AtCg00690 and AtCg00700) or (ATSah_0_CG10620 and ATSah_0_CG10890 and ATSah_0_CG11090 and ATSah_0_CG11420 and ATSah_0_1G15510 and ATSah_0_1G42560 and ATSah_0_1G60130 and ATSah_0_1G70900 and ATSah_0_2G15380 and ATSah_0_2G30860 and ATSah_0_3G30240 and ATSah_0_3G46130 and ATSah_0_4G14820 and AtCg00070 and AtCg00080 and AtCg00220 and AtCg00270 and AtCg00300 and AtCg00550 and AtCg00560 and AtCg00570 and AtCg00580 and AtCg00690 and AtCg00700) or (ATSah_0_CG10620 and ATSah_0_CG10880 and ATSah_0_CG11100 and ATSah_0_CG11420 and ATSah_0_1G15510 and ATSah_0_1G42560 and ATSah_0_1G60130 and ATSah_0_1G70900 and ATSah_0_2G15380 and ATSah_0_2G30860 and ATSah_0_3G30240 and ATSah_0_3G46130 and ATSah_0_4G14820 and AtCg00070 and AtCg00080 and AtCg00220 and AtCg00270 and AtCg00300 and AtCg00550 and AtCg00560 and AtCg00570 and AtCg00580 and AtCg00690 and AtCg00700) or (ATSah_0_CG10210 and ATSah_0_CG11090 and ATSah_0_CG11100 and ATSah_0_CG11620 and ATSah_0_1G15510 and ATSah_0_1G42560 and ATSah_0_1G60130 and ATSah_0_1G70900 and ATSah_0_2G15380 and ATSah_0_2G30860 and ATSah_0_3G30240 and ATSah_0_3G46130 and ATSah_0_4G14820 and AtCg00070 and AtCg00080 and AtCg00220 and AtCg00270 and AtCg00300 and AtCg00550 and AtCg00560 and AtCg00570 and AtCg00580 and AtCg00690 and AtCg00700) or (ATSah_0_CG10620 and ATSah_0_CG10980 and ATSah_0_CG10990 and ATSah_0_CG11420 and ATSah_0_1G15510 and ATSah_0_1G42560 and ATSah_0_1G60130 and ATSah_0_1G70900 and ATSah_0_2G15380 and ATSah_0_2G30860 and ATSah_0_3G30240 and ATSah_0_3G46130 and ATSah_0_4G14820 and AtCg00070 and AtCg00080 and AtCg00220 and AtCg00270 and AtCg00300 and AtCg00550 and AtCg00560 and AtCg00570